# Glycine, serine and threonine metabolism - Methanosarcina mazei Tuc01
KEGG pathway mmaz00260
Organism: Methanosarcina mazei Tuc01 (Prokaryotes > Archaea > Methanobacteriota > Methanosarcina)
Genes are placed on KEGG's reference pathway by orthology. The organism may not use every step.
Only part of this genome's gene assignments is listed here.
Class: Metabolism > Amino acid metabolism

[Serine biosynthesis, glycerate-3P => serine (module M00020, complete in this genome)]
1) 3-Phospho-D-glycerate <=> 3-Phosphonooxypyruvate. 3-Phospho-D-glycerate + NAD+ <=> 3-Phosphonooxypyruvate + NADH + H+ (R01513, EC 1.1.1.95). Catalysed by D-3-phosphoglycerate dehydrogenase / 2-oxoglutarate reductase: MmTuc01_1832.
2) 3-Phosphonooxypyruvate <=> O-Phospho-L-serine. O-Phospho-L-serine + 2-Oxoglutarate <=> 3-Phosphonooxypyruvate + L-Glutamate (R04173, EC 2.6.1.52). Catalysed by phosphoserine aminotransferase: MmTuc01_2985.
3) O-Phospho-L-serine => L-Serine. O-Phospho-L-serine + H2O <=> L-Serine + Orthophosphate (R00582, EC 3.1.3.3). Catalysed by phosphoserine phosphatase: MmTuc01_1145.

[Threonine biosynthesis, aspartate => homoserine => threonine (module M00018, partly present)]
1) L-Aspartate => 4-Phospho-L-aspartate. ATP + L-Aspartate <=> ADP + 4-Phospho-L-aspartate (R00480, EC 2.7.2.4). Catalysed by aspartate kinase: MmTuc01_1476.
2) 4-Phospho-L-aspartate => L-Aspartate 4-semialdehyde. L-Aspartate 4-semialdehyde + Orthophosphate + NADP+ <=> 4-Phospho-L-aspartate + NADPH + H+ (R02291, EC 1.2.1.11). Catalysed by aspartate-semialdehyde dehydrogenase: MmTuc01_1688.
3) L-Aspartate 4-semialdehyde <=> L-Homoserine. L-Homoserine + NAD+ <=> L-Aspartate 4-semialdehyde + NADH + H+ (R01773, EC 1.1.1.3). Catalysed by homoserine dehydrogenase: MmTuc01_2768. Alternatively: L-Homoserine + NADP+ <=> L-Aspartate 4-semialdehyde + NADPH + H+ (R01775, EC 1.1.1.3). Catalysed by homoserine dehydrogenase: MmTuc01_2768.
4) L-Homoserine => O-Phospho-L-homoserine. Reaction R01771.
5) O-Phospho-L-homoserine => L-Threonine. O-Phospho-L-homoserine + H2O <=> L-Threonine + Orthophosphate (R01466, EC 4.2.3.1). Catalysed by threonine synthase: MmTuc01_0284.

[Further reactions]
* Glycine <=> L-Serine. 5,10-Methylenetetrahydrofolate + Glycine + H2O <=> Tetrahydrofolate + L-Serine (R00945, EC 2.1.2.1). Catalysed by glycine hydroxymethyltransferase: MmTuc01_0454.
* Betaine aldehyde => Betaine. Betaine aldehyde + NAD+ + H2O <=> Betaine + NADH + 2 H+ (R02565, EC 1.2.1.8). Catalysed by betaine-aldehyde dehydrogenase: MmTuc01_0860.
* Betaine aldehyde => Betaine. Betaine aldehyde + NADP+ + H2O <=> Betaine + NADPH + 2 H+ (R02566, EC 1.2.1.8). Catalysed by betaine-aldehyde dehydrogenase: MmTuc01_0860.
* L-Serine => L-Tryptophan. L-Serine + Indoleglycerol phosphate <=> L-Tryptophan + D-Glyceraldehyde 3-phosphate + H2O (R02722, EC 4.2.1.20). Catalysed by tryptophan synthase alpha chain: MmTuc01_2882; tryptophan synthase beta chain: MmTuc01_2883.
* 2-Phospho-D-glycerate <=> 3-Phospho-D-glycerate (R01518, EC 5.4.2.11, 5.4.2.12). Catalysed by 2,3-bisphosphoglycerate-dependent phosphoglycerate mutase: MmTuc01_3077; 2,3-bisphosphoglycerate-independent phosphoglycerate mutase: MmTuc01_0924; 2,3-bisphosphoglycerate-independent phosphoglycerate mutase: MmTuc01_1477.

[Modules complete in this genome]
* Serine biosynthesis, glycerate-3P => serine (M00020)
